AGORA2 Escherichia coli KTE228: Sphingolipid metabolism
Organism: Escherichia coli KTE228
13 reactions and 8 genes.

1. N-Acetyl-D-galactosaminyl-(N-acetylneuraminyl)-D-galactosyl-D-glucosylceramide Hydrolase (AGAGGCERH)
   N-Acetyl-D-galactosaminyl-1,4-beta-N-acetylneuraminyl-2,3-alpha-D- galactosyl-1,4-beta-D-glucosylceramide + H2O ⇌ N-acetylneuraminate + GA2  (cytosol)
   Genes: WP_000871518.1

2. (N-Acetylneuraminyl)-D-galactosyl-D-glucosylceramide hydrolase (DGALGCH)
   beta-D-Galactosyl-1,4-beta-D-glucosylceramide + N-acetylneuraminate ⇌ alpha-N-acetylneuraminosyl-(2->3)-beta-D-galactosyl-(1->4)-beta-D-glucosylceramide(1-) + H2O  (cytosol)
   Genes: WP_000871518.1

3. beta-D-Galactosyl-1,4-beta-D-glucosylceramide galactohydrolase (BGBGCGH)
   beta-D-Galactosyl-1,4-beta-D-glucosylceramide + H2O ⇌ D-Galactose + D-glucosyl-N-acylsphingosine  (cytosol)
   Genes: WP_000177868.1 or A17U_RS04395

4. beta-D-Galactosyl-1,4-beta-D-glucosylceramide galactohydrolase (BGSLGCGH)
   beta-D-Galactosyl-1,4-beta-D-glucosylceramide + H2O ⇌ beta D-Galactose + D-glucosyl-N-acylsphingosine  (cytosol)
   Genes: WP_000177868.1 or A17U_RS04395

5. Phosphatidate Phosphatase (HMR_0767), EC 3.1.3.4
   ceramide 1-phosphate(2-) + H2O → N-acylsphingosine + phosphate  (cytosol)
   Genes: WP_001309561.1

6. Sphingomyelin Synthase (Homo Sapiens) (SMS)
   N-acylsphingosine + Phosphatidylcholine → diglyceride + sphingomyelin betaine  (cytosol)
   Genes: WP_000461642.1

7. Sphingomyelin Phosphodiesterase (HMR_0795), EC 3.1.4.12
   H2O + sphingomyelin betaine → choline phosphate(1-) + N-acylsphingosine + H+  (cytosol)
   Genes: A17U_RS07125

8. S-Adenosyl-L-Methionine:Phosphodimethylethanolamine N-Methyltransferase (r0789), EC 2.1.1.103
   Phosphodimethylethanolamine + S-Adenosyl-L-methionine ⇌ S-Adenosyl-L-homocysteine + choline phosphate(1-)  (cytosol)
   Genes: WP_001547046.1

9. S-Adenosyl-L-Methionine:Methylethanolamine Phosphate N-Methyltransferase (r0788), EC 2.1.1.103
   N-methylethanolaminium phosphate(1-) + S-Adenosyl-L-methionine ⇌ Phosphodimethylethanolamine + S-Adenosyl-L-homocysteine + 2 H+  (cytosol)
   Genes: WP_001547046.1

10. Phosphatidate Phosphatase (HMR_0775), EC 3.1.3.4
   H2O + sphingosine 1-phosphate(1-) → phosphate + sphingosine(1+)  (cytosol)
   Genes: WP_001309561.1

11. Sialidase, Cytosol (Neu2) (NEU21)
   N-acetylneuraminosyl-D-galactosyl-N-acetyl-D-galactosaminyl-(N-acetylneuraminosyl)-D-galactosyl-D-glucosylceramide dianion + H2O → N-acetylneuraminate + ganglioside GM1  (cytosol)
   Genes: WP_000871518.1

12. Serine C-Palmitoyltransferase (SERPT), EC 2.3.1.50
   H+ + Palmitoyl-CoA (n-C16:0CoA) + L-serine → (2S)-1-hydroxy-3-oxooctadecan-2-aminium + CO2 + CoA  (cytosol)
   Genes: WP_000184828.1

13. 3-Sn-Phosphatidate Phosphohydrolase Sphingolipid Metabolism (r0787), EC 3.1.3.4
   H2O + (2S,3R)-2-azaniumyl-3-hydroxyoctadecyl phosphate → phosphate + sphinganine(1+)  (cytosol)
   Genes: WP_001309561.1

Genes: WP_000871518.1, WP_000177868.1, A17U_RS04395, WP_001309561.1, A17U_RS07125, WP_000184828.1, WP_000461642.1, WP_001547046.1